Xenobiotics metabolism in Escherichia coli DEC3A
Subsystem of AGORA2 Escherichia coli DEC3A, a genome-scale metabolic model of Escherichia coli DEC3A, version 2.01. It holds 35 reactions and 38 genes.

- 2-Aryl-2-methylmalonate + H+ <=> 2-Arylpropionate + CO2 in the cytosol. 2-Aryl-2-methylmalonate carboxy-lyase, encoded by WP_001283490.1 or BD49_RS10485.
- Aldophosphamide + H+ + NADH <=> Alcophosphamide + NAD+ in the cytosol. alcophosphamide:NAD+ oxidoreductase, encoded by BD49_RS01585 or BD49_RS22420 or BD49_RS23415 or BD49_RS16960 or BD49_RS04490.
- H2O + NAD+ + o-Formylbenzoic acid <=> 2 H+ + NADH + Phthalate in the cytosol. 2-carboxybenzaldehyde dehydrogenase, encoded by BD49_RS05445 or WP_000799956.1.
- Cyclohexylamine + H2O + O2 => Cyclohexanone + Hydrogen peroxide + Ammonium in the cytosol. Cyclohexylamine:oxygen oxidoreductase (deaminating), encoded by WP_001094279.1 or BD49_RS09545.
- (1-Hydroxycyclohexan-1-yl)acetyl-CoA <=> Acetyl-CoA + Cyclohexanone + H+ in the cytosol. (1-Hydroxycyclohexan-1-yl)acetyl-CoA cyclohexanone-lyase, encoded by WP_001013510.1 or BD49_RS23280.
- 6-Oxohexanoate + H+ <=> Cyclohexan-1,2-dione + H2O in the cytosol. cyclohexane-1,2-dione acylhydrolase (decyclizing), encoded by BD49_RS11590.
- cis-2-Chlorodienelactone <=> trans-2-Chlorodienelactone in the cytosol. cis-2-Chloro-4-carboxymethylenebut-2-en-1,4-olide cis-trans-isomerase, encoded by BD49_RS11595 or WP_000781198.1.
- cis-3-Chloro-2-propene-1-ol + NAD+ <=> cis-3-Chloroallyl aldehyde + H+ + NADH in the cytosol. cis-3-Chloro-2-propene-1-ol:NAD+ oxidoreductase, encoded by BD49_RS23415 or BD49_RS04490 or BD49_RS16960 or BD49_RS22420 or BD49_RS01585.
- Cephalosporin C + H2O <=> Acetate + Deacetylcephalosporin C + H+ in the cytosol. Cephalosporin-C acetylhdrolase, encoded by WP_001301462.1.
- Dichloromethane + H2O <=> 2 Hydrochloric Acid + formaldehyde in the cytosol. Dichloromethane chloride-lyase (chloride-hydrolysing), encoded by WP_000281680.1 or BD49_RS24235 or BD49_RS07395.
- formaldehyde + Mycothiol + NAD+ <=> H+ + NADH + S-Formylmycothiol in the cytosol. formaldehyde:NAD+ oxidoreductase (mycothiol-formylating), encoded by BD49_RS05445 or WP_000799956.1.
- 5,6-Dihydro-5-fluorouracil + H2O <=> alpha-Fluoro-beta-ureidopropionic acid + H+ in the cytosol. 5,6-dihydro-5-fluorouracil amidohydrolase, encoded by BD49_RS02120.
- 5-Deoxy-5-fluorocytidine + H2O + H+ <=> 5-Deoxy-5-fluorouridine + Ammonium in the cytosol. 5-deoxy-5-fluorocytidine aminohydrolase, encoded by BD49_RS23930.
- 5-Fluorodeoxyuridine + ATP <=> 5-Fluorodeoxyuridine monophosphate + ADP in the cytosol. ATP:5-fluorodeoxyuridine 5-phosphotransferase, encoded by WP_001173673.1.
- 5-Fluorouridine + ATP <=> 5-Fluorouridine monophosphate + ADP in the cytosol. ATP:5-fluorouridine 5-phosphotransferase, encoded by BD49_RS08675 or WP_000808389.1.
- 5-Fluorouracil + H+ + 5-Phospho-alpha-D-ribose 1-diphosphate <=> 5-Fluorouridine monophosphate + Diphosphate in the cytosol. 5-fluorouridine monophosphate:diphosphate phospho-alpha-D-ribosyl-transferase, encoded by WP_000334221.1 or BD49_RS10755.
- ATP + Guanidinoethyl methyl phosphate <=> ADP + H+ + N-Phosphoguanidinoethyl methyl phosphate in the cytosol. ATP:guanidinoethyyl-methyl-phosphate phosphotransferase, encoded by WP_000529576.1 or BD49_RS09910.
- 4-Hydroxybenzoylformate + H+ <=> 4-Hydroxybenzaldehyde (iJN746) + CO2 in the cytosol. 4-Hydroxybenzoylformate carboxy-lyase, encoded by BD49_RS14155.
- Chloral Hydrate + H+ + NADH => Trichloroethanol + H2O + NAD+ in the cytosol. Trichloroethanol:NAD+ Oxidoreductase (EC 1.1.1.1), encoded by BD49_RS01585 or BD49_RS22420 or BD49_RS23415 or BD49_RS04490 or BD49_RS16960.
- 2-Hydroxy-4-hydroxymethyl-benzaldehyde + H2O + NAD+ <=> 4-Hydroxymethylsalicylate + 2 H+ + NADH in the cytosol. 4-Hydroxymethylsalicylaldehyde: NAD+ Oxidoreductase, encoded by WP_000799956.1 or BD49_RS05445.
- 1-Hydroxy-2-naphthaldehyde + H2O + NAD+ <=> 1-Hydroxy-2-naphthoate + 2 H+ + NADH in the cytosol. 1-Hydroxy-2-naphthaldehyde: NAD+ Oxidoreductase, encoded by WP_000799956.1 or BD49_RS05445.
- 6-Oxo-2-hydroxycyclohexane-1-carboxyl-CoA + H2O <=> 3-Hydroxypimelyl-CoA + H+ in the cytosol. 2-hydroxy-6-oxocyclohexane-1-carbonyl-CoA hydrolase (decyclizing), encoded by BD49_RS23265 or BD49_RS11505.
- 4-Hydroxy-5-phenyltetrahydro-1,3-oxazin-2-one + NAD+ <=> 5-Phenyl-1,3-oxazinane-2,4-dione + H+ + NADH in the cytosol. 4-hydroxy-5-phenyltetrahydro-1,3-oxazin-2-one:NAD+ oxidoreductase, encoded by BD49_RS01585 or BD49_RS22420 or BD49_RS23415 or BD49_RS16960 or BD49_RS04490.
- 3-Isopropylbut-3-enoyl-CoA + H2O <=> 3-Isopropylbut-3-enoic acid + CoA + 2 H+ in the cytosol. 3-Isopropylbut-3-enoyl-CoA thioesterase, encoded by BD49_RS11505 or BD49_RS23265.
- 2-Oxocyclohexane-1-carbonyl-CoA + H2O <=> 2 H+ + Pimeloyl-CoA in the cytosol. 2-Ketocyclohexane-1-carboxyl-CoA Hydrolase, encoded by BD49_RS11505 or BD49_RS23265.
- ATP + Deoxy-5-methylcytidylate <=> 5-Methyldeoxycytidine diphosphate + ADP in the cytosol. ATP:5-methyldeoxycytidine-5-phosphate phosphotransferase, encoded by WP_000224573.1.
- H2O + 2-Hydroxy-3-methylbenzaldehyde + NAD+ <=> 3-Methylsalicylate + 2 H+ + NADH in the cytosol. 3-Methylsalicylaldehyde: NAD+ Oxidoreductase, encoded by BD49_RS05445 or WP_000799956.1.
- 1-Naphthaldehyde + H2O + NAD+ <=> alpha-Naphthoic acid + 2 H+ + NADH in the cytosol. 1-Naphthaldehyde: NAD+ Oxidoreductase, encoded by WP_000799956.1 or BD49_RS05445.
- 2-Naphthaldehyde + H2O + NAD+ <=> beta-Naphthoic acid + 2 H+ + NADH in the cytosol. 2-Naphthaldehyde: NAD+ Oxidoreductase, encoded by WP_000799956.1 or BD49_RS05445.
- H2O + Penicillin <=> H+ + Penicilloic acid in the cytosol. Penicillin hydrolase, encoded by BD49_RS02120.
- H2O + Penicillin G => Benzylpenicilloic acid + H+ in the cytosol. Penicillin G Hydrolase, encoded by BD49_RS02120.
- 2-Phenyl-1,3-propanediol monocarbamate + NAD+ <=> 3-Carbamoyl-2-phenylpropionaldehyde + H+ + NADH in the cytosol. 2-phenyl-1,3-propanediol monocarbamate:NAD+ oxidoreductase, encoded by BD49_RS23415 or BD49_RS16960 or BD49_RS04490 or BD49_RS22420 or BD49_RS01585.
- NAD+ + trans-3-Chloro-2-propene-1-ol <=> H+ + NADH + trans-3-Chloroallyl aldehyde in the cytosol. trans-3-Chloro-2-propene-1-ol:NAD+ oxidoreductase, encoded by BD49_RS01585 or BD49_RS22420 or BD49_RS23415 or BD49_RS16960 or BD49_RS04490.
- 6-Thioinosine 5-monophosphate + H2O + NAD+ <=> 6-Thioxanthine 5-monophosphate + H+ + NADH in the cytosol. 6-thioinosine 5-monophosphate:NAD+ oxidoreductase, encoded by WP_001299507.1.
- ATP + Viomycin <=> ADP + H+ + O-Phosphoviomycin in the cytosol. ATP:viomycin O-phosphotransferase, encoded by BD49_RS18925 or WP_000002907.1 or WP_000024297.1 or BD49_RS02685.